Phenylalanine, tyrosine and tryptophan biosynthesis in Lactiplantibacillus plantarum
Subsystem of Lactobacillus plantarum strain SF2A35B (Tjmoutinho/Lactobacillus), a genome-scale metabolic model of Lactiplantibacillus plantarum. It holds 16 reactions and 15 genes.
The model file names no subsystems; reactions are grouped by the subsystem or pathway that their identifiers have in BiGG, VMH, KEGG or MetaCyc, so a group may be only a fragment of its pathway.

- ATP + Shikimate ⇌ ADP + H+ + 3-phosphoshikimate in the cytosol. ATP:shikimate 3-phosphotransferase (EC 2.7.1.71), encoded by 1590_._174_._peg_._3034.
- Phosphoenolpyruvate + 3-phosphoshikimate → Phosphate + 5-O--1-Carboxyvinyl-3-phosphoshikimate in the cytosol. Phosphoenolpyruvate:3-phosphoshikimate 5-O-(1-carboxyvinyl)-transferase (EC 2.5.1.19), no gene assigned.
- 5-O--1-Carboxyvinyl-3-phosphoshikimate → Phosphate + Chorismate in the cytosol. 5-O-(1-Carboxyvinyl)-3-phosphoshikimate phosphate-lyase (chorismate-forming) (EC 4.2.3.5), encoded by 1590_._174_._peg_._3030.
- L-Glutamine + Chorismate → Pyruvate + L-Glutamate + H+ + Anthranilate in the cytosol. Chorismate pyruvate-lyase (amino-accepting) (EC 4.1.3.27), encoded by 1590_._174_._peg_._666.
- Anthranilate + PRPP → PPi + H+ + N-5-phosphoribosyl-anthranilate in the cytosol. N-(5-Phospho-D-ribosyl)anthranilate:pyrophosphate phosphoribosyl-transferase (EC 2.4.2.18), encoded by 1590_._174_._peg_._664.
- N-5-phosphoribosyl-anthranilate ⇌ 1-(2-carboxyphenylamino)-1-deoxyribulose 5-phosphate in the cytosol. N-(5-Phospho-beta-D-ribosyl)anthranilate ketol-isomerase (EC 5.3.1.24), encoded by 1590_._174_._peg_._662.
- H+ + 1-(2-carboxyphenylamino)-1-deoxyribulose 5-phosphate → H2O + CO2 + Indoleglycerol phosphate in the cytosol. 1-(2-Carboxyphenylamino)-1-deoxy-D-ribulose-5-phosphate carboxy-lyase(cyclizing) (EC 4.1.1.48), encoded by 1590_._174_._peg_._663.
- Indoleglycerol phosphate ⇌ Glyceraldehyde3-phosphate + indol in the cytosol. (1S,2R)-1-C-(indol-3-yl)glycerol 3-phosphate D-glyceraldehyde-3-phosphate-lyase (EC 4.1.2.8, 4.2.1.20), encoded by 1590_._174_._peg_._660 and 1590_._174_._peg_._661.
- L-Serine + indol → H2O + L-Tryptophan in the cytosol. L-serine hydro-lyase (adding indole; L-tryptophan-forming) (EC 4.2.1.122, 4.2.1.20), encoded by 1590_._174_._peg_._660 and 1590_._174_._peg_._661.
- NH3 + Chorismate → H2O + Pyruvate + H+ + Anthranilate in the cytosol. chorismate pyruvate-lyase (amino-accepting; anthranilate-forming) (EC 4.1.3.27), encoded by 1590_._174_._peg_._666.
- NAD + Prephenate → NADH + CO2 + p-hydroxyphenylpyruvate in the cytosol. Prephenate:NAD+ oxidoreductase(decarboxylating) (EC 1.3.1.12), encoded by 1590_._174_._peg_._3033.
- NADP + Prephenate → NADPH + CO2 + p-hydroxyphenylpyruvate in the cytosol. Prephenate:NADP+ oxidoreductase(decarboxylating) (EC 1.3.1.13), encoded by 1590_._174_._peg_._3033.
- NADP + Shikimate ⇌ NADPH + H+ + 3-Dehydroshikimate in the cytosol. Shikimate:NADP+ 3-oxidoreductase (EC 1.1.1.25, 1.1.1.282), encoded by 1590_._174_._peg_._986 or 1590_._174_._peg_._987 or 1590_._174_._peg_._990.
- H2O + Phosphoenolpyruvate + D-Erythrose4-phosphate → Phosphate + DAHP in the cytosol. Phosphoenolpyruvate:D-erythrose-4-phosphate C-(1-carboxyvinyl)transferase (phosphate hydrolysing, 2-carboxy-2-oxoethyl-forming) (EC 2.5.1.54, 4.1.2.15), encoded by 1590_._174_._peg_._2834.
- DAHP → Phosphate + 5-Dehydroquinate in the cytosol. 2-Dehydro-3-deoxy-D-arabino-heptonate 7-phosphate phosphate-lyase (cyclyzing) (EC 4.2.3.4), encoded by 1590_._174_._peg_._2833.
- 5-Dehydroquinate → H2O + 3-Dehydroshikimate in the cytosol. 3-Dehydroquinate hydro-lyase (EC 4.2.1.10), encoded by 1590_._174_._peg_._991.

Genes: 1590_._174_._peg_._660, 1590_._174_._peg_._661, 1590_._174_._peg_._3034, 1590_._174_._peg_._3033, 1590_._174_._peg_._2833, 1590_._174_._peg_._666, 1590_._174_._peg_._986, 1590_._174_._peg_._987, 1590_._174_._peg_._990, 1590_._174_._peg_._3030, 1590_._174_._peg_._662, 1590_._174_._peg_._664, 1590_._174_._peg_._991, 1590_._174_._peg_._2834, 1590_._174_._peg_._663